Cardiolipin Biosynthesis CL(14:0/18:4(6Z,9Z,12Z,15Z)/18:1(9Z)/18:1(9Z)) (PW203036)

Organism: Homo sapiens
Category: Metabolic

Reactions among these elements:
1. Dihydroxyacetone phosphate + NADH => Glycerol 3-phosphate + NAD; catalyst: Glycerol-3-phosphate dehydrogenase [NAD(+)], cytoplasmic (GPD1)
2. Tetradecanoyl-CoA  + Glycerol 3-phosphate => Coenzyme A + LysoPA(14:0/0:0); catalyst: Glycerol-3-phosphate acyltransferase (GPAM), glycerol-3-phosphate acyltransferase
3. LysoPA(14:0/0:0) + Stearidonoyl-CoA => Coenzyme A + PA(14:0/18:4(6Z,9Z,12Z,15Z)); catalyst: 1-Acyl-sn-glycerol-3-phosphate acyltransferase epsilon

Proteins:
Glycerol-3-phosphate dehydrogenase [NAD(+)], cytoplasmic (GPD1, P21695); 1-Acyl-sn-glycerol-3-phosphate acyltransferase epsilon (AGPAT5, Q9NUQ2); Phosphatidate cytidylyltransferase 2 (CDS2, O95674); CDP-diacylglycerol--glycerol-3-phosphate 3-phosphatidyltransferase, mitochondrial (PGS1, Q32NB8); Phosphatidylglycerophosphatase and protein-tyrosine phosphatase 1 (PTPMT1, Q8WUK0); Cardiolipin synthase (CRLS1, Q9UJA2); Glycerol-3-phosphate acyltransferase

Genes in the diagram:
GPAM

Metabolites:
CDP-DG(18:1(9Z)/18:1(9Z)); Coenzyme A; Cytidine monophosphate; Cytidine triphosphate; Dihydroxyacetone phosphate; Glycerol 3-phosphate; Hydrogen Ion; LysoPA(14:0/0:0); NAD; NADH; PA(14:0/18:4(6Z,9Z,12Z,15Z)); PG(16:0/16:0); Phosphate; Pyrophosphate; Stearidonoyl-CoA; Tetradecanoyl-CoA ; Water

Description:
Cardiolipin (CL) is an important component of the inner mitochondrial membrane where it constitutes about 20% of the total lipid composition. It is essential for the optimal function of numerous enzymes that are involved in mitochondrial energy metabolism (Wikipedia). Cardiolipin biosynthesis occurs mainly in the mitochondria, but there also exists an alternative synthesis route for CDP-diacylglycerol that takes place in the endoplasmic reticulum. This second route may supplement this pathway. All membrane-localized enzymes are coloured dark green in the image. First, dihydroxyacetone phosphate (or glycerone phosphate) from glycolysis is used by the cytosolic enzyme glycerol-3-phosphate dehydrogenase [NAD(+)] to synthesize sn-glycerol 3-phosphate. Second, the mitochondrial outer membrane enzyme glycerol-3-phosphate acyltransferase esterifies an acyl-group to the sn-1 position of sn-glycerol 3-phosphate to form 1-acyl-sn-glycerol 3-phosphate (lysophosphatidic acid or LPA). Third, the enzyme 1-acyl-sn-glycerol-3-phosphate acyltransferase converts LPA into phosphatidic acid (PA or 1,2-diacyl-sn-glycerol 3-phosphate) by esterifying an acyl-group to the sn-2 position of the glycerol backbone. PA is then transferred to the inner mitochondrial membrane to continue cardiolipin synthesis. Fourth, magnesium-dependent phosphatidate cytidylyltransferase catalyzes the conversion of PA into CDP-diacylglycerol. Fifth, CDP-diacylglycerol--glycerol-3-phosphate 3-phosphatidyltransferase synthesizes phosphatidylglycerophosphate (PGP). Sixth, phosphatidylglycerophosphatase and protein-tyrosine phosphatase dephosphorylates PGP to form phosphatidylglycerol (PG). Last, cardiolipin synthase catalyzes the synthesis of cardiolipin by transferring a phosphatidyl group from a second CDP-diacylglycerol to PG. It requires a divalent metal cation cofactor.

References:
PMID 16678169, PMID 21173190, PMID 22409430, PMID 16460752